Pathway: Selenocompound metabolism - Corynebacterium diphtheriae HC04
KEGG pathway cda00450
Organism: Corynebacterium diphtheriae HC04 (Prokaryotes > Bacteria > Actinomycetota > Corynebacterium)
Derived from the reference map by orthology, which does not show that the pathway is active here.
Class: Metabolism > Metabolism of other amino acids

Reactions:
  L-Selenocysteine => L-Alanine + Hydrogen selenide. L-Selenocysteine + Reduced acceptor <=> Hydrogen selenide + L-Alanine + Acceptor (R03599, EC 4.4.1.16). Catalysed by cysteine desulfurase / selenocysteine lyase: sufS (CDHC04_1202).
  L-Selenocystathionine => Selenohomocysteine. L-Selenocystathionine + H2O <=> Selenohomocysteine + Ammonia + Pyruvate (R04941, EC 4.4.1.13). Catalysed by cysteine-S-conjugate beta-lyase: aecD (CDHC04_1633).
  Selenohomocysteine => L-Selenomethionine. Selenohomocysteine + 5-Methyltetrahydropteroyltri-L-glutamate <=> L-Selenomethionine + Tetrahydropteroyltri-L-glutamate (R09365, EC 2.1.1.13). Catalysed by 5-methyltetrahydrofolate--homocysteine methyltransferase: metH (CDHC04_1172).
  L-Selenomethionine => Selenomethionyl-tRNA(Met). ATP + L-Selenomethionine + tRNA(Met) <=> AMP + Diphosphate + Selenomethionyl-tRNA(Met) (R04773, EC 6.1.1.10). Catalysed by methionyl-tRNA synthetase: metS (CDHC04_0792).
  Selenite => Hydrogen selenide. Hydrogen selenide + 3 NADP+ + 3 H2O <=> Selenite + 3 NADPH + 5 H+ (R03596, EC 1.8.1.9). Catalysed by thioredoxin reductase (NADPH): trxB (CDHC04_2271).
  Methylselenic acid => Methaneselenol. 2 NADPH + 2 H+ + Methylselenic acid <=> 2 NADP+ + 2 H2O + Methaneselenol (R09372, EC 1.8.1.9). Catalysed by thioredoxin reductase (NADPH): trxB.
